One subsystem of KBase model GCF_000010285.1, a genome-scale metabolic model of Kocuria rhizophila DC2201: 3 reactions and 2 genes.
The model file names no subsystems; reactions are grouped by the subsystem or pathway that their identifiers have in BiGG, VMH, KEGG or MetaCyc, so a group may be only a fragment of its pathway.

reaction | equation | compartment | EC | gene rule | PMID
AMP,sulfite:thioredoxin-disulfide oxidoreductase(adenosine-5'-phosphosulfate-forming) | APS + trdrd → AMP + H+ + Sulfite + trdox | cytosol | 1.8.4.10 | KRH_RS02570 | -
adenosine 3',5'-bisphosphate,sulfite:oxidized-thioredoxin oxidoreductase (3'-phosphoadenosine-5'-phosphosulfate -forming) | 3-phosphoadenylylsulfate + trdrd → Adenosine 3-5-bisphosphate + H+ + Sulfite + trdox | cytosol | 1.8.4.8 | KRH_RS02570 | -
FMNH2-dependent monooxygenase (methanesulfonate) | O2 + FMNH2 + methanesulfonate → H2O + FMN + Formaldehyde + H+ + Sulfite | cytosol | 1.14.14.34 | KRH_RS00740 | -

Subsystem: Sulfur metabolism